One subsystem of SRR9220161.asm1 (Gibbons-Lab/2021_microbiome_course_data), a genome-scale metabolic model of an organism or community that the file does not name: 8 reactions and 10 genes.
The model file names no subsystems; reactions are grouped by the subsystem or pathway that their identifiers have in BiGG, VMH, KEGG or MetaCyc, so a group may be only a fragment of its pathway.

- Calcium [cytosol] + Sodium [extracellular space] <-> Calcium [extracellular space] + Sodium [cytosol]. CAt6, encoded by k141_55_27. Rhea 29255, 29256; MetaNetX MNXR96460.
- 2-Dehydro-3-deoxy-D-gluconate [extracellular space] + H+ [extracellular space] -> 2-Dehydro-3-deoxy-D-gluconate [cytosol] + H+ [cytosol]. 2-dehydro-3-deoxy-D-gluconate transport via proton symport, reversible, encoded by k141_13_11. Rhea 29943, 29944; MetaNetX MNXR138207.
- Beta D-Galactose [extracellular space] + H+ [extracellular space] -> Beta D-Galactose [cytosol] + H+ [cytosol]. GALt2_3, no gene assigned.
- H+ [extracellular space] + Sodium [extracellular space] -> H+ [cytosol] + Sodium [cytosol]. NAt6, encoded by k141_152_9 or k141_33_25.
- H+ [extracellular space] + D-Sorbitol [extracellular space] -> H+ [cytosol] + D-Sorbitol [cytosol]. D sorbitol transport in via proton symport, encoded by k141_259_2. MetaNetX MNXR104291.
- Uracil [extracellular space] + Xanthine [extracellular space] -> Uracil [cytosol] + Xanthine [cytosol]. XANt3, encoded by k141_226_33.
- L-Aspartate [extracellular space] + Sodium [extracellular space] -> L-Aspartate [cytosol] + Sodium [cytosol]. Major Facilitator(MFS) TCDB:2.A.18.6.3, encoded by k141_280_12 or k141_44_127 or k141_51_37. MetaNetX MNXR96086.
- Sodium [extracellular space] + Phosphate [extracellular space] -> Sodium [cytosol] + Phosphate [cytosol]. Major Facilitator(MFS) TCDB:2.A.1.14.6, encoded by k141_84_9. MetaNetX MNXR102849.

Subsystem: Secondary transporters